One subsystem of Micromonas_commoda_SEED_model (dengxiao01/model_contorl), a genome-scale metabolic model of Micromonas commoda: 25 reactions and 11 genes.
The model file names no subsystems; reactions are grouped by the subsystem or pathway that their identifiers have in BiGG, VMH, KEGG or MetaCyc, so a group may be only a fragment of its pathway.

1. Acetyl-CoA:carbon-dioxide ligase (ADP-forming), EC 6.4.1.2
   ATP + Acetyl-CoA + H2CO3 <-> ADP + Phosphate + H+ + Malonyl-CoA  (cytosol_0)
   Genes: (113382 or 104872) or (113382 or 104872) or (113382 or 104872)

2. Acetyl-CoA:carbon-dioxide ligase (ADP-forming), EC 6.4.1.2
   ATP + Acetyl-CoA + H2CO3 <-> ADP + Phosphate + H+ + Malonyl-CoA  (stroma_0)
   Genes: (113382 or 104872) or (113382 or 104872) or (113382 or 104872)

3. Malonyl CoA acyl carrier protein S malonyltransferase d0, EC 2.3.1.39, 2.3.1.85, 2.3.1.86
   H+ + Malonyl-CoA + ACP <-> CoA + Malonyl-acyl-carrierprotein-  (stroma_0)
   Genes: 113164 or 86044

4. Octanoyl acyl carrier protein malonyl acyl carrier protein C acyltransferase decarboxylating d0, EC 2.3.1.179, 2.3.1.180, 2.3.1.41
   Octanoyl-ACP + Malonyl-acyl-carrierprotein- -> CO2 + 3-oxodecanoyl-acp + ACP  (stroma_0)
   Genes: 107432 or 98127

5. (3R)-3-Hydroxydecanoyl-[acyl-carrier-protein]:NADP+ oxidoreductase, EC 1.1.1.100, 2.3.1.85, 2.3.1.86
   NADPH + H+ + 3-oxodecanoyl-acp -> NADP + (R)-3-Hydroxydecanoyl-[acyl-carrier protein]  (stroma_0)
   Genes: 113389

6. dodecanoyl acyl carrier protein malonyl acyl carrier protein C acyltransferase decarboxylating d0, EC 2.3.1.179, 2.3.1.180, 2.3.1.41
   Dodecanoyl-ACP + Malonyl-acyl-carrierprotein- -> CO2 + 3-oxotetradecanoyl-acp + ACP  (stroma_0)
   Genes: 107432 or 98127

7. 3R 3 Hydroxytetradecanoyl acyl carrier protein NADP plus oxidoreductase d0, EC 1.1.1.100, 2.3.1.85, 2.3.1.86
   NADP + HMA <-> NADPH + 3-oxotetradecanoyl-acp  (stroma_0)
   Genes: 113389

8. butyryl acyl carrier protein malonyl acyl carrier protein C acyltransferase decarboxylating d0, EC 2.3.1.179, 2.3.1.180, 2.3.1.41
   Butyryl-ACP + Malonyl-acyl-carrierprotein- -> CO2 + 3-Oxohexanoyl-[acp] + ACP  (stroma_0)
   Genes: 107432 or 98127

9. (3R)-3-Hydroxyhexanoyl-[acyl-carrier-protein]:NADP+ oxidoreductase, EC 1.1.1.100, 2.3.1.85, 2.3.1.86
   NADP + D-3-Hydroxyhexanoyl-[acp] <-> NADPH + 3-Oxohexanoyl-[acp]  (stroma_0)
   Genes: 113389

10. Decanoyl acyl carrier protein malonyl acyl carrier protein C acyltransferase decarboxylating d0, EC 2.3.1.179, 2.3.1.180, 2.3.1.41
   Decanoyl-ACP + Malonyl-acyl-carrierprotein- -> CO2 + 3-oxododecanoyl-acp + ACP  (stroma_0)
   Genes: 107432 or 98127

11. (3R)-3-Hydroxydodecanoyl-[acyl-carrier-protein]:NADP+ oxidoreductase, EC 1.1.1.100, 2.3.1.85, 2.3.1.86
   NADP + D-3-Hydroxydodecanoyl-[acp] <-> NADPH + 3-oxododecanoyl-acp  (stroma_0)
   Genes: 113389

12. hexanoyl acyl carrier protein malonyl acyl carrier protein C acyltransferase decarboxylating d0, EC 2.3.1.179, 2.3.1.180, 2.3.1.41
   H+ + Hexanoyl-ACP + Malonyl-acyl-carrierprotein- -> CO2 + 3-oxooctanoyl-acp + ACP  (stroma_0)
   Genes: 107432 or 98127

13. FabH_d0, EC 2.3.1.180
   Acetyl-CoA + Malonyl-acyl-carrierprotein- -> CoA + CO2 + Acetoacetyl-ACP  (stroma_0)
   Genes: 109209

14. Palmitate:CoA ligase (AMP-forming), EC 6.2.1.3
   ATP + CoA + Palmitate -> PPi + AMP + H+ + Palmitoyl-CoA  (stroma_0)
   Genes: 97670

15. Palmitate:CoA ligase (AMP-forming), EC 6.2.1.3
   ATP + CoA + Palmitate -> PPi + AMP + H+ + Palmitoyl-CoA  (endoplasmic_Reticulum_0)
   Genes: 97670

16. Palmitate:CoA ligase (AMP-forming), EC 6.2.1.3
   ATP + CoA + Palmitate -> PPi + AMP + H+ + Palmitoyl-CoA  (peroxisome_0)
   Genes: 97670

17. Octanoyl acyl carrier protein malonyl CoA C acyltransferasedecarboxylating oxoacyl and enoyl reducing d0, EC 1.3.1.9, 2.3.1.86
   NADH + H+ + (2E)-Octenoyl-[acp] -> NAD + Octanoyl-ACP  (stroma_0)
   Genes: 94478

18. (3R)-3-Hydroxybutanoyl-[acyl-carrier-protein] hydro-lyase, EC 2.3.1.85, 2.3.1.86, 4.2.1.58
   D-3-Hydroxyhexanoyl-[acp] <-> H2O + (2E)-Hexenoyl-[acp]  (stroma_0)
   Genes: 107832

19. Hexanoyl acyl carrier protein malonyl CoA C acyltransferasedecarboxylating oxoacyl and enoyl reducing d0, EC 1.3.1.9, 2.3.1.86
   NADH + H+ + (2E)-Hexenoyl-[acp] -> NAD + Hexanoyl-ACP  (stroma_0)
   Genes: 94478

20. (3R)-3-Hydroxybutanoyl-[acyl-carrier-protein] hydro-lyase, EC 2.3.1.85, 2.3.1.86, 4.2.1.58
   D-3-Hydroxydodecanoyl-[acp] <-> H2O + (2E)-Dodecenoyl-[acp]  (stroma_0)
   Genes: 107832

21. Dodecanoyl acyl carrier protein malonyl CoA C acyltransferasedecarboxylating oxoacyl and enoyl reducing d0, EC 1.3.1.9, 2.3.1.86
   NADH + 2 H+ + (2E)-Dodecenoyl-[acp] -> NAD + Dodecanoyl-ACP  (stroma_0)
   Genes: 94478

22. Dodecanoyl-[acyl-carrier-protein] hydrolase, EC 3.1.2.14, 3.1.2.21
   H2O + Dodecanoyl-ACP -> H+ + ddca + ACP  (stroma_0)
   Genes: unknown gene

23. (3R)-3-Hydroxypalmitoyl-[acyl-carrier-protein] hydro-lyase, EC 2.3.1.85, 2.3.1.86, 4.2.1.59
   HMA <-> H2O + (2E)-Tetradecenoyl-[acp]  (stroma_0)
   Genes: 107832

24. rxn07579, EC 1.3.1.-, 1.3.1.9
   NADH + H+ + (2E)-Octadecenoyl-[acp] -> NAD + Stearoyl-[acyl-carrier protein]  (stroma_0)
   Genes: 94478

25. rxn11700, EC 3.1.2.14
   H2O + Stearoyl-[acyl-carrier protein] -> H+ + ocdca + ACP  (stroma_0)
   Genes: unknown gene

Genes: 113382, 104872, 97670, 94478, 107832, 113389, 107432, 98127, 113164, 86044, 109209

Subsystem: Fatty acid biosynthesis